Lactobacillus paracasei subsp. paracasei Lpp230 (Tjmoutinho/Lactobacillus): Propanoate metabolism
Organism: Lacticaseibacillus paracasei subsp. paracasei Lpp230
8 reactions and 11 genes.
The model file names no subsystems; reactions are grouped by the subsystem or pathway that their identifiers have in BiGG, VMH, KEGG or MetaCyc, so a group may be only a fragment of its pathway.

- Pyruvate + D-methylmalonyl-CoA <-> Oxaloacetate + Propionyl-CoA in the cytosol. (S)-2-Methyl-3-oxopropanoyl-CoA:pyruvate carboxyltransferase (EC 2.1.3.1), encoded by 1256219_._3_._peg_._2397.
- Pyruvate + Malonyl-CoA <-> Acetyl-CoA + Oxaloacetate in the cytosol. Malonyl-CoA:pyruvate carboxytransferase (EC 2.1.3.1), encoded by 1256219_._3_._peg_._2397.
- CoA + 2-Oxobutyrate <-> Formate + Propionyl-CoA in the cytosol. propanoyl-CoA:formate C-propanoyltransferase (EC 2.3.1.-, 2.3.1.54), encoded by 1256219_._3_._peg_._796.
- Phosphate + Propionyl-CoA <-> CoA + Propionyl phosphate in the cytosol. propanoyl-CoA:phosphate propanoyltransferase (EC 2.3.1.-, 2.3.1.222, 2.3.1.8), encoded by 1256219_._3_._peg_._1222.
- ATP + Propionate <-> ADP + Propionyl phosphate in the cytosol. ATP:propanoate phosphotransferase (EC 2.7.2.1, 2.7.2.15), encoded by 1256219_._3_._peg_._1099 or 1256219_._3_._peg_._2606.
- NADP + CoA + 3-Oxopropanoate <-> NADPH + H+ + Malonyl-CoA in the cytosol. 3-oxopropanoate:NADP+ oxidoreductase (CoA-malonylating) (EC 1.2.1.-, 1.2.1.18, 1.2.1.75), encoded by 1256219_._3_._peg_._2665.
- H2O + D-methylmalonyl-CoA <-> CoA + H+ + Methylmalonate in the cytosol. (S)-Methylmalonyl-CoA hydrolase (EC 3.1.2.17), encoded by 1256219_._3_._peg_._2307.
- NAD + 2-Hydroxybutyrate <-> NADH + H+ + 2-Oxobutyrate in the cytosol. 2-Hydroxybutyrate:NAD+ oxidoreductase (EC 1.1.1.27), encoded by 1256219_._3_._peg_._1816 or 1256219_._3_._peg_._530 or 1256219_._3_._peg_._591 or 1256219_._3_._peg_._856.

Genes: 1256219_._3_._peg_._2397, 1256219_._3_._peg_._796, 1256219_._3_._peg_._2665, 1256219_._3_._peg_._1222, 1256219_._3_._peg_._1099, 1256219_._3_._peg_._2606, 1256219_._3_._peg_._2307, 1256219_._3_._peg_._1816, 1256219_._3_._peg_._530, 1256219_._3_._peg_._591, 1256219_._3_._peg_._856